A KEGG organism pathway
Organism: Paenibacillus sp. URB8-2 (Prokaryotes > Bacteria > Bacilli > Paenibacillus)
The steps and any description are KEGG's general ones. This genome's genes are matched to them by orthology.
Only part of this genome's gene assignments is listed here.

## Reactions
[Dihydrolipoyllysine-residue succinyltransferase] S-glutaryldihydrolipoyllysine => Glutaryl-CoA. Glutaryl-CoA + Enzyme N6-(dihydrolipoyl)lysine <=> CoA + [Dihydrolipoyllysine-residue succinyltransferase] S-glutaryldihydrolipoyllysine (R02571, EC 2.3.1.61). Catalysed by 2-oxoglutarate dehydrogenase E2 component (dihydrolipoamide succinyltransferase): odhB (PUR_03500).
Enzyme N6-(dihydrolipoyl)lysine => Enzyme N6-(lipoyl)lysine. Enzyme N6-(dihydrolipoyl)lysine + NAD+ <=> Enzyme N6-(lipoyl)lysine + NADH + H+ (R07618, EC 1.8.1.4). Catalysed by dihydrolipoyl dehydrogenase: pdhD (PUR_29310), bfmBC (PUR_34690), acoL (PUR_42790).

Name of this pathway: Lysine degradation - Paenibacillus sp. URB8-2
KEGG pathway paub00310
Class: Metabolism > Amino acid metabolism
